Cardiolipin Biosynthesis CL(14:0/14:0/i-19:0/i-24:0) (SMP0199307)

Organism: Homo sapiens
Category: Metabolite Pathway / Metabolic

Description
Cardiolipin (CL) is an important component of the inner mitochondrial membrane where it constitutes about 20% of the total lipid composition. It is essential for the optimal function of numerous enzymes that are involved in mitochondrial energy metabolism (Wikipedia). Cardiolipin biosynthesis occurs mainly in the mitochondria, but there also exists an alternative synthesis route for CDP-diacylglycerol that takes place in the endoplasmic reticulum. This second route may supplement this pathway. All membrane-localized enzymes are coloured dark green in the image. First, dihydroxyacetone phosphate (or glycerone phosphate) from glycolysis is used by the cytosolic enzyme glycerol-3-phosphate dehydrogenase [NAD(+)] to synthesize sn-glycerol 3-phosphate. Second, the mitochondrial outer membrane enzyme glycerol-3-phosphate acyltransferase esterifies an acyl-group to the sn-1 position of sn-glycerol 3-phosphate to form 1-acyl-sn-glycerol 3-phosphate (lysophosphatidic acid or LPA). Third, the enzyme 1-acyl-sn-glycerol-3-phosphate acyltransferase converts LPA into phosphatidic acid (PA or 1,2-diacyl-sn-glycerol 3-phosphate) by esterifying an acyl-group to the sn-2 position of the glycerol backbone. PA is then transferred to the inner mitochondrial membrane to continue cardiolipin synthesis. Fourth, magnesium-dependent phosphatidate cytidylyltransferase catalyzes the conversion of PA into CDP-diacylglycerol. Fifth, CDP-diacylglycerol--glycerol-3-phosphate 3-phosphatidyltransferase synthesizes phosphatidylglycerophosphate (PGP). Sixth, phosphatidylglycerophosphatase and protein-tyrosine phosphatase dephosphorylates PGP to form phosphatidylglycerol (PG). Last, cardiolipin synthase catalyzes the synthesis of cardiolipin by transferring a phosphatidyl group from a second CDP-diacylglycerol to PG. It requires a divalent metal cation cofactor.

Proteins
Glycerol-3-phosphate dehydrogenase [NAD(+)], cytoplasmic (GPD1, P21695); 1-Acyl-sn-glycerol-3-phosphate acyltransferase epsilon (AGPAT5, Q9NUQ2); Phosphatidate cytidylyltransferase 2 (CDS2, O95674); CDP-diacylglycerol--glycerol-3-phosphate 3-phosphatidyltransferase, mitochondrial (PGS1, Q32NB8); Phosphatidylglycerophosphatase and protein-tyrosine phosphatase 1 (PTPMT1, Q8WUK0); Cardiolipin synthase (CRLS1, Q9UJA2); Glycerol-3-phosphate acyltransferase

Genes in the diagram
GPAM

Metabolites
CDP-DG(14:0/14:0); CDP-DG(i-19:0/i-24:0); Coenzyme A; Cytidine monophosphate; Cytidine triphosphate; Dihydroxyacetone phosphate; Glycerol 3-phosphate; Hydrogen Ion; LysoPA(14:0/0:0); NAD; NADH; PA(14:0/14:0); PG(16:0/16:0); PGP(14:0/14:0); Phosphate; Pyrophosphate; Tetradecanoyl-CoA ; Water

Reactions among these elements
1. Dihydroxyacetone phosphate + NADH => Glycerol 3-phosphate + NAD; catalysed by Glycerol-3-phosphate dehydrogenase [NAD(+)], cytoplasmic (GPD1)
2. CDP-DG(14:0/14:0) + Glycerol 3-phosphate => PGP(14:0/14:0) + Cytidine monophosphate; catalysed by CDP-diacylglycerol--glycerol-3-phosphate 3-phosphatidyltransferase, mitochondrial
3. Tetradecanoyl-CoA  + Glycerol 3-phosphate => Coenzyme A + LysoPA(14:0/0:0); catalysed by Glycerol-3-phosphate acyltransferase (GPAM), glycerol-3-phosphate acyltransferase
4. LysoPA(14:0/0:0) + Tetradecanoyl-CoA  => Coenzyme A + PA(14:0/14:0); catalysed by 1-Acyl-sn-glycerol-3-phosphate acyltransferase epsilon

References
PMID 16678169, PMID 21173190, PMID 22409430, PMID 16460752, PMID 24549054, PMID 7772607, PMID 14702039, PMID 17974005